AGORA2 Pseudomonas aeruginosa 213BR: Porphyrin and chlorophyll metabolism
Organism: Pseudomonas aeruginosa 213BR
3 reactions and 2 genes.
Reactions are grouped by the subsystem they have in other AGORA2 strains.

- H+ + Mg-Protoporphyrin IX 13-monomethyl ester + NADPH + O2 → H2O + 13(1)-Hydroxy-Mg-protoporphyrin IX 13-monomethyl ester + NADP+ in the cytoplasm. magnesium-protoporphyrin-IX 13-monomethyl ester,NADPH:oxygen oxidoreductase (hydroxylating), encoded by WP_003087250.1 or WP_019726149.1. MetaNetX MNXR83411.
- H+ + 13(1)-Hydroxy-Mg-protoporphyrin IX 13-monomethyl ester + NADPH + O2 → 2 H2O + NADP+ + 13(1)-Oxo-Mg-protoporphyrin IX 13-monomethyl ester in the cytoplasm. magnesium-protoporphyrin-IX 13-monomethyl ester,NADPH:oxygen oxidoreductase (hydroxylating), encoded by WP_003087250.1 or WP_019726149.1. MetaNetX MNXR71165.
- H+ + NADPH + O2 + 13(1)-Oxo-Mg-protoporphyrin IX 13-monomethyl ester → Divinylprotochlorophyllide + 2 H2O + NADP+ in the cytoplasm. magnesium-protoporphyrin-IX 13-monomethyl ester,NADPH:oxygen oxidoreductase (hydroxylating), encoded by WP_019726149.1 or WP_003087250.1. MetaNetX MNXR83413.

Genes: WP_003087250.1, WP_019726149.1